Alternate Carbon Metabolism in an organism or community that the file does not name
Subsystem of B_fragilis_HM_712 (behzadk/ParaGEM), a genome-scale metabolic model of an organism or community that the file does not name. It holds 76 reactions and 76 genes.
The model file names no subsystems; reactions are grouped by the subsystem or pathway that their identifiers have in BiGG, VMH, KEGG or MetaCyc, so a group may be only a fragment of its pathway.

1. 5-dehydro-D-gluconate reductase, EC 1.1.1.69
   5-Dehydro-D-gluconate + H+ + NADPH <-> D-Gluconate + NADP+  (cytosol)
   Genes: EIY54409_1

2. Arabinose-5-phosphate isomerase, EC 5.3.1.13
   D-Ribulose 5-phosphate <-> D-Arabinose 5-phosphate  (cytosol)
   Genes: EIY53861_1

3. N-acetylmuramate 6-phosphate hydrolase, EC 4.2.1.126
   N-acetylmuramate 6-phosphate + H2O -> N-Acetyl-D-glucosamine 6-phosphate + D-Lactate  (cytosol)
   Genes: EIY53200_1

4. N-acetylglucosamine-6-phosphate deacetylase, EC 3.5.1.25
   N-Acetyl-D-glucosamine 6-phosphate + H2O -> Acetate + D-Glucosamine 6-phosphate  (cytosol)
   Genes: EIY45147_1

5. Glucosamine-6-phosphate deaminase, EC 3.5.99.6
   D-Glucosamine 6-phosphate + H2O -> D-Fructose 6-phosphate + Ammonium  (cytosol)
   Genes: EIY45339_1 or EIY51095_1

6. D-fructose 6-phosphate phosphatase
   D-Fructose 6-phosphate + H2O -> D-Fructose + Phosphate  (cytosol)
   Genes: EIY50519_1 or EIY53886_1

7. Hexokinase (D-fructose:ATP), EC 2.7.1.4
   ATP + D-Fructose -> ADP + D-Fructose 6-phosphate + H+  (cytosol)
   Genes: EIY45719_1 or EIY46295_1 or EIY53860_1

8. Mannose-6-phosphate isomerase, EC 5.3.1.8
   D-Mannose 6-phosphate <-> D-Fructose 6-phosphate  (cytosol)
   Genes: EIY45209_1 or EIY46332_1 or EIY49319_1

9. Xylose isomerase, EC 5.3.1.5
   D-Glucose <-> D-Fructose  (cytosol)
   Genes: EIY47378_1

10. N-acetylmannosamine 6-phosphate epimerase, EC 5.1.3.9
   N-Acetyl-D-mannosamine 6-phosphate <-> N-Acetyl-D-glucosamine 6-phosphate  (cytosol)

11. N-Acetylneuraminate lyase, EC 4.1.3.3
   N-Acetylneuraminate -> N-Acetyl-D-mannosamine + Pyruvate  (cytosol)
   Genes: EIY42912_1

12. N-acetyl-D-mannosamine kinase, EC 2.7.1.60
   N-Acetyl-D-mannosamine + ATP -> N-Acetyl-D-mannosamine 6-phosphate + ADP + H+  (cytosol)

13. Alcohol dehydrogenase (methanol), EC 1.1.1.244
   Methanol + NAD+ <-> Formaldehyde + H+ + NADH  (cytosol)
   Genes: EIY50419_1

14. Allantoate amidohydrolase, EC 3.5.3.9
   Allantoate + 2 H+ + 2 H2O -> CO2 + 2 Ammonium + (-)-Ureidoglycolate  (cytosol)

15. L-fucose isomerase, EC 5.3.1.3
   D Arabinose <-> D-Ribulose  (cytosol)
   Genes: EIY53936_1 or EIY54500_1

16. 3,5-cyclic-nucleotide phosphodiesterase
   H2O + Cyclic diguanosine monophosphate -> H+ + 5-Phosphoguanylyl(3->5)guanosine  (cytosol)
   Genes: EIY45236_1 or EIY47744_1 or EIY53891_1

17. D(-)-tartrate dehydratase, EC 4.2.1.81
   D-tartrate -> H2O + Oxaloacetate  (cytosol)
   Genes: EIY51229_1

18. L-fucose isomerase, EC 5.3.1.3
   L-Fucose <-> L-fuculose  (cytosol)
   Genes: EIY53936_1

19. L-fuculokinase, EC 2.7.1.51
   ATP + L-fuculose -> ADP + L-Fuculose 1-phosphate + H+  (cytosol)

20. L-fuculose 1-phosphate aldolase, EC 4.1.2.17
   L-Fuculose 1-phosphate <-> Dihydroxyacetone phosphate + L-Lactaldehyde  (cytosol)
   Genes: EIY53938_1

21. Alkaline phosphatase, EC 3.1.3.2
   Dihydroxyacetone phosphate + H2O -> Dihydroxyacetone + Phosphate  (cytosol)
   Genes: EIY53249_1

22. Glycerol-3-phosphate dehydrogenase (NADP), EC 1.1.1.94
   Glycerol 3-phosphate + NADP+ <-> Dihydroxyacetone phosphate + H+ + NADPH  (cytosol)
   Genes: EIY43233_1

23. Tagatose-bisphosphate aldolase, EC 4.1.2.40
   D-Tagatose 1,6-biphosphate <-> Dihydroxyacetone phosphate + Glyceraldehyde 3-phosphate  (cytosol)

24. Lactaldehyde dehydrogenase, EC 1.2.1.22
   H2O + L-Lactaldehyde + NAD+ -> 2 H+ + L-Lactate + NADH  (cytosol)

25. Lacaldehyde reductase (S-propane-1,2-diol forming), EC 1.1.1.77
   H+ + L-Lactaldehyde + NADH <-> (S)-Propane-1,2-diol + NAD+  (cytosol)
   Genes: EIY46410_1 or EIY53937_1

26. Beta-fructofuranosidase, EC 3.2.1.26
   H2O + Sucrose 6-phosphate -> D-Fructose + D-Glucose 6-phosphate  (cytosol)
   Genes: EIY46260_1

27. Phosphoglucomutase, EC 5.4.2.5
   D-Glucose 1-phosphate <-> D-Glucose 6-phosphate  (cytosol)
   Genes: EIY43236_1 or EIY47769_1 or EIY53966_1

28. Glycerol-3-phosphatase, EC 3.1.3.21
   Glycerol 3-phosphate + H2O -> Glycerol + Phosphate  (cytosol)
   Genes: EIY47769_1 or EIY50519_1 or EIY53886_1

29. A-galactosidase (melibiose), EC 3.2.1.22
   H2O + Melibiose -> D-Galactose + D-Glucose  (cytosol)
   Genes: EIY53301_1 or EIY53302_1

30. Galactokinase, EC 2.7.1.6
   ATP + D-Galactose <-> ADP + Alpha-D-Galactose 1-phosphate + H+  (cytosol)
   Genes: EIY49316_1

31. UDPglucose--hexose-1-phosphate uridylyltransferase, EC 2.7.7.12
   Alpha-D-Galactose 1-phosphate + UDPglucose <-> D-Glucose 1-phosphate + UDPgalactose  (cytosol)

32. UDPglucose 4-epimerase, EC 5.1.3.2
   UDPglucose <-> UDPgalactose  (cytosol)
   Genes: EIY44474_1 or EIY46351_1 or EIY49364_1 or EIY49488_1 or EIY50240_1 or EIY54486_1

33. Galactitol-1-phosphate dehydrogenase, EC 1.1.1.251, 1.1.1.
   Galactitol 1-phosphate + NAD+ <-> H+ + NADH + D-Tagatose 6-phosphate  (cytosol)

34. Phosphofructokinase, EC 2.7.1.56
   ATP + D-Tagatose 6-phosphate -> ADP + H+ + D-Tagatose 1,6-biphosphate  (cytosol)
   Genes: EIY43426_1 or EIY53899_1

35. Glucuronate isomerase (D-glucuronate), EC 5.3.1.12
   D-Glucuronate <-> D-Fructuronate  (cytosol)
   Genes: EIY47408_1

36. Mannonate oxidoreductase, EC 1.1.1.57
   D-Mannonate + NAD+ <-> D-Fructuronate + H+ + NADH  (cytosol)

37. Glucuronate isomerase (D-galacturonate), EC 5.3.1.12
   D-Galacturonate <-> D-Tagaturonate  (cytosol)
   Genes: EIY47408_1

38. Hydroxypyruvate reductase (NADH), EC 1.1.1.81
   H+ + Hydroxypyruvate + NADH -> (R)-Glycerate + NAD+  (cytosol)
   Genes: EIY47647_1 or EIY49153_1 or EIY49529_1

39. Ketoinositol reductase
   Myo-Inositol + NADP+ <-> H+ + NADPH + 2-Inosose  (cytosol)
   Genes: EIY49305_1

40. B-galactosidase, EC 3.2.1.23
   H2O + Lactose -> D-Galactose + D-Glucose  (cytosol)
   Genes: EIY42467_1 or EIY49401_1 or EIY51276_1

41. B-galactosidase, EC 3.2.1.23
   H2O + Lactose -> D-Galactose + D-Glucose  (periplasm)
   Genes: EIY42467_1 or EIY53172_1

42. D-mannonate hydrolyase, EC 4.2.1.8
   D-Mannonate -> 2-Dehydro-3-deoxy-D-gluconate + H2O  (cytosol)
   Genes: EIY53866_1

43. 2-dehydro-3-deoxygluconokinase, EC 2.7.1.45
   2-Dehydro-3-deoxy-D-gluconate + ATP -> 2-Dehydro-3-deoxy-D-gluconate 6-phosphate + ADP + H+  (cytosol)
   Genes: EIY42464_1 or EIY46462_1

44. 2-Oxobutanoate formate lyase, EC 2.3.1.54
   2-Oxobutanoate + CoA -> Formate + Propanoyl-CoA  (cytosol)
   Genes: EIY50542_1 and EIY50543_1

45. Pyruvate synthase
   2-Oxobutanoate + CoA + Ferredoxin (oxidized form 4:2) <-> CO2 + H+ + Propanoyl-CoA + Ferredoxin (reduced form 4:2)  (cytosol)
   Genes: EIY49308_1 and EIY49309_1 and EIY49311_1 and EIY49312_1

46. 4-methyl-2-oxopentaoate dehydrogenase (ferredoxin)
   4-Methyl-2-oxopentanoate + CoA + Ferredoxin (oxidized form 4:2) <-> CO2 + H+ + Isovaleryl-CoA + Ferredoxin (reduced form 4:2)  (cytosol)
   Genes: EIY49308_1 and EIY49309_1 and EIY49311_1 and EIY49312_1

47. 3-methyl-2-oxobutanoate dehydrogenase (ferredoxin)
   3-Methyl-2-oxobutanoate + CoA + Ferredoxin (oxidized form 4:2) <-> CO2 + H+ + Isobutyryl-CoA + Ferredoxin (reduced form 4:2)  (cytosol)
   Genes: EIY49308_1 and EIY49309_1 and EIY49311_1 and EIY49312_1

48. 3-methyl-2-oxopentanoate dehydrogenase (ferredoxin)
   (S)-3-Methyl-2-oxopentanoate + CoA + Ferredoxin (oxidized form 4:2) <-> CO2 + H+ + 2-Methylbutanoyl-CoA + Ferredoxin (reduced form 4:2)  (cytosol)
   Genes: EIY49308_1 and EIY49309_1 and EIY49311_1 and EIY49312_1

49. Propanoyl-CoA: succinate CoA-transferase, EC 2.8.3.1
   Propanoyl-CoA + Succinate -> Propionate (n-C3:0) + Succinyl-CoA  (cytosol)
   Genes: EIY54520_1

50. Propionate kinase, EC 2.7.2.15
   ADP + Propanoyl phosphate <-> ATP + Propionate (n-C3:0)  (cytosol)
   Genes: EIY53248_1

51. Methylmalonyl-CoA mutase
   Succinyl-CoA -> (S)-Methylmalonyl-CoA  (cytosol)
   Genes: EIY43223_1

52. Methylmalonyl-CoA decarboxylase, EC 4.1.1.9
   H+ + (S)-Methylmalonyl-CoA -> CO2 + Propanoyl-CoA  (cytosol)

53. Phosphate acetyltransferase, EC 2.3.1.8
   Phosphate + Propanoyl-CoA -> CoA + Propanoyl phosphate  (cytosol)
   Genes: EIY53247_1

54. Methylmalonyl-CoA epimerase, EC 5.1.99.1
   (R)-Methylmalonyl-CoA <-> (S)-Methylmalonyl-CoA  (cytosol)
   Genes: EIY45671_1

55. Methylmalonyl-CoA mutase, EC 5.4.99.2
   Succinyl-CoA -> (R)-Methylmalonyl-CoA  (cytosol)
   Genes: EIY43223_1 or (EIY43223_1 and EIY43224_1)

56. Phenylacetate-CoA ligase, EC 6.2.1.30
   ATP + CoA + Phenylacetic acid -> AMP + Phenylacetyl-CoA + Diphosphate  (cytosol)
   Genes: EIY46379_1

57. Phosphoglycolate phosphatase, EC 3.1.3.18
   2-Phosphoglycolate + H2O -> Glycolate + Phosphate  (cytosol)
   Genes: EIY50153_1 or EIY51413_1

58. Phosphomannomutase, EC 5.4.2.8
   D-Mannose 1-phosphate <-> D-Mannose 6-phosphate  (cytosol)
   Genes: EIY42864_1 or EIY49172_1

59. Mannose 6-phosphate phosphatase
   H2O + D-Mannose 6-phosphate -> D-Mannose + Phosphate  (cytosol)
   Genes: EIY50519_1 or EIY53886_1

60. Hexokinase (D-mannose:ATP), EC 2.7.1.7
   ATP + D-Mannose -> ADP + H+ + D-Mannose 6-phosphate  (cytosol)
   Genes: EIY46295_1

61. Phosphopentomutase 2 (deoxyribose), EC 5.4.2.7
   2-Deoxy-D-ribose 1-phosphate <-> 2-Deoxy-D-ribose 5-phosphate  (cytosol)

62. Deoxyribose-phosphate aldolase, EC 4.1.2.4
   2-Deoxy-D-ribose 5-phosphate -> Acetaldehyde + Glyceraldehyde 3-phosphate  (cytosol)
   Genes: EIY54145_1

63. Sucrose hydrolyzing enzyme, EC 3.2.1.48
   H2O + Sucrose -> D-Fructose + D-Glucose  (cytosol)
   Genes: EIY46260_1

64. Xylose isomerase, EC 5.3.1.5
   D-Xylose <-> D-Xylulose  (cytosol)
   Genes: EIY47378_1

65. Xylulokinase, EC 2.7.1.17
   ATP + D-Xylulose -> ADP + H+ + D-Xylulose 5-phosphate  (cytosol)
   Genes: EIY47377_1

66. Amylomaltase (maltotriose), EC 2.4.1.25
   Maltose + Maltotriose -> D-Glucose + Maltotetraose  (cytosol)
   Genes: EIY43250_1

67. Amylomaltase (maltotetraose), EC 2.4.1.25
   Maltose + Maltotetraose -> D-Glucose + Maltopentaose  (cytosol)
   Genes: EIY43250_1

68. Amylomaltase (maltopentaose), EC 2.4.1.25
   Maltose + Maltopentaose -> D-Glucose + Maltohexaose  (cytosol)
   Genes: EIY43250_1

69. Amylomaltase (maltohexaose), EC 2.4.1.25
   Maltose + Maltohexaose -> D-Glucose + Maltoheptaose  (cytosol)
   Genes: EIY43250_1

70. Maltodextrin glucosidase (maltoheptaose), EC 3.2.1.20
   H2O + Maltoheptaose -> D-Glucose + Maltohexaose  (cytosol)
   Genes: EIY53302_1

71. Maltodextrin glucosidase (maltohexaose), EC 3.2.1.20
   H2O + Maltohexaose -> D-Glucose + Maltopentaose  (cytosol)
   Genes: EIY53302_1

72. Maltodextrin glucosidase (maltopentaose), EC 3.2.1.74
   H2O + Maltopentaose -> D-Glucose + Maltotetraose  (cytosol)
   Genes: EIY53302_1

73. Maltodextrin glucosidase (maltotetraose)
   H2O + Maltotetraose -> D-Glucose + Maltotriose  (cytosol)
   Genes: EIY45678_1 or EIY53302_1

74. Maltodextrin glucosidase (maltotriose), EC 3.2.1.20
   H2O + Maltotriose -> D-Glucose + Maltose  (cytosol)
   Genes: EIY45678_1 or EIY53302_1

75. Ribose 5-phosphate phosphatase
   H2O + Alpha-D-Ribose 5-phosphate -> Phosphate + D-Ribose  (cytosol)
   Genes: EIY50519_1 or EIY53886_1

76. Ribokinase, EC 2.7.1.15
   ATP + D-Ribose -> ADP + H+ + Alpha-D-Ribose 5-phosphate  (cytosol)